AGORA2 Streptococcus parasanguinis SK236: Vitamin B2 metabolism
Organism: Streptococcus parasanguinis SK236
12 reactions and 8 genes.

reaction | equation | compartment | EC | gene rule | PMID
3,4-Dihydroxy-2-butanone-4-phosphate synthase | D-ribulose 5-phosphate(2-) -> 3,4-dihydroxy-2-butanone 4-phosphate + Formate + proton | cytosol | 4.1.99.12 | - | -
riboflavin synthase | 4-(1-D-Ribitylamino)-5-aminouracil + 3,4-dihydroxy-2-butanone 4-phosphate -> 6,7-Dimethyl-8-(1-D-ribityl)lumazine + 2 Water + hydrogenphosphate | cytosol | 2.5.1.9 | - | -
riboflavin synthase | 2 6,7-Dimethyl-8-(1-D-ribityl)lumazine -> 4-(1-D-Ribitylamino)-5-aminouracil + Riboflavin | cytosol | 2.5.1.9 | - | -
Riboflavin Kinase | ATP + Riboflavin -> ADP + FMN + proton | cytosol | 2.7.1.26 | 1035185.3.618_17_19.peg | -
FMN Adenylyltransferase | ATP + FMN + proton -> Flavin adenine dinucleotide oxidized + Diphosphate | cytosol | 2.7.7.2 | 1035185.3.618_17_19.peg | -
FMN reductase | FMN + proton + Nicotinamide adenine dinucleotide - reduced -> Reduced FMN + Nicotinamide adenine dinucleotide | cytosol | 1.5.1.29 | WP_003012123.1 or WP_003011564.1 | -
Ferroxidase | 4 Fe2+ + 4 proton + O2 -> 4 Fe3+ + 2 Water | cytosol | 1.16.3.1 | HMPREF9962_RS05740 | -
GTP cyclohydrolase II | GTP + 3 Water -> 2,5-Diamino-6-hydroxy-4-(5-phosphoribosylamino)-pyrimidine + Formate + 2 proton + Diphosphate | cytosol | 3.5.4.25 | - | -
diaminohydroxyphosphoribosylaminopyrimidine deaminase | 2,5-Diamino-6-hydroxy-4-(5-phosphoribosylamino)-pyrimidine + Water + proton -> 5-Amino-6-(5-phosphoribosylamino)uracil + Ammonium | cytosol | 3.5.4.26 | - | -
5-amino-6-(5-phosphoribosylamino)uracil reductase | 5-Amino-6-(5-phosphoribosylamino)uracil + proton + Nicotinamide adenine dinucleotide phosphate - reduced -> 5-Amino-6-(5-phosphoribitylamino)uracil + Nicotinamide adenine dinucleotide phosphate | cytosol | 1.1.1.193 | - | -
pyrimidine phosphatase | 5-Amino-6-(5-phosphoribitylamino)uracil + Water -> 4-(1-D-Ribitylamino)-5-aminouracil + hydrogenphosphate | cytosol | 3.1.3.- | - | -
GTP diphosphokinase | ATP + GTP -> AMP + Guanosine 3-diphosphate 5-triphosphate + proton | cytosol | 2.7.6.5 | HMPREF9962_RS08315 or (HMPREF9962_RS02330 or WP_003013723.1 or WP_003011877.1) | -